One subsystem of Gut microbiome atlas model msp_0286, a genome-scale metabolic model of Ruminococcus sp. 37 24 & sp. 2789STDY5834934 (metagenomic species pangenome msp_0286): 5 reactions.
The model file names no subsystems; reactions are grouped by the subsystem or pathway that their identifiers have in BiGG, VMH, KEGG or MetaCyc, so a group may be only a fragment of its pathway.

reaction | equation | compartment | EC | gene rule | PMID
3'-Phospho-5'-adenylyl sulfate 3'(2')-phosphohydrolase | H2O + 3-phosphoadenylylsulfate → Phosphate + H+ + APS | cytosol | 3.1.3.7 | - | -
Sulfur:oxygen oxidoreductase | H2O + O2 + S → H+ + Sulfite | cytosol | 1.13.11.18 | - | -
Sulfite:oxygen oxidoreductase | H2O + O2 + Sulfite → H2O2 + Sulfate + H+ | cytosol | 1.8.3.1 | - | -
hydrogen-sulfide:NADP+ oxidoreductase | 3 NADPH + 4 H+ + Sulfite → 3 H2O + 3 NADP + H2S | cytosol | 1.8.1.2, 1.8.2.2 | - | -
adenosine 3',5'-bisphosphate,sulfite:oxidized-thioredoxin oxidoreductase | 3-phosphoadenylylsulfate + trdrd → Adenosine 3-5-bisphosphate + Sulfite + trdox | cytosol | 1.8.4.8 | - | -

Subsystem: Sulfur metabolism